Drug metabolism - other enzymes in Finegoldia magna
Subsystem of 1260.177 (emmamglass/PATHGENN), a genome-scale metabolic model of Finegoldia magna. It holds 9 reactions and 13 genes.
The model file names no subsystems; reactions are grouped by the subsystem or pathway that their identifiers have in BiGG, VMH, KEGG or MetaCyc, so a group may be only a fragment of its pathway.
The model names genes by KEGG entries, such as fma:FMG_0715. These are probably homologs, not this organism's own genes.

1. ATP:5-fluorodeoxyuridine 5'-phosphotransferase (rxn11761_c), EC 2.7.1.21
   Floxuridine + ATP <=> 5-Fluorodeoxyuridine monophosphate + ADP + H+  (cytosol)
   Genes: fma:FMG_0715

2. 6-Methylthiopurine 5'-Monophosphate Ribonucleotide:Diphosphate Phospho-D-Ribosyltransferase (rxn11766_c), EC 2.4.2.8
   6-Methylmercaptopurine + PRPP <=> 6-Methylthioinosine-5'-monophosphate + PPi + H+  (cytosol)
   Genes: fma:FMG_0995 or fma:FMG_0806

3. 6-Thioinosine 5'-Monophosphate:Diphosphate Phospho-D-Ribosyltransferase (rxn11765_c), EC 2.4.2.8
   Mercaptopurine + PRPP <=> 6-Thioinosine 5'-monophosphate + PPi + H+  (cytosol)
   Genes: fma:FMG_0995 or fma:FMG_0806

4. 6-thioinosine 5'-monophosphate:NAD+ oxidoreductase (rxn11768_c), EC 1.1.1.205
   H2O + NAD + 6-Thioinosine 5'-monophosphate <=> 6-Thioxanthine 5'-monophosphate + NADH + H+  (cytosol)
   Genes: fma:FMG_0309 or tpi:TREPR_0226

5. 6-Thioxanthine 5'-Monophosphate:L-Glutamine Amido-Ligase (Amp-Forming) (rxn11772_c), EC 6.3.5.2
   H2O + ATP + L-Glutamine + 6-Thioxanthine 5'-monophosphate <=> 6-Thioguanosine monophosphate + PPi + AMP + L-Glutamate + 3 H+  (cytosol)
   Genes: fma:FMG_0314

6. 6-Thioguanosine Monophosphate:Diphosphate Phospho-D-Ribosyltransferase (rxn11773_c), EC 2.4.2.8
   Thioguanine + PRPP <=> 6-Thioguanosine monophosphate + PPi + H+  (cytosol)
   Genes: fma:FMG_0995 or fma:FMG_0806

7. 5-fluorouridine:phosphate alpha-D-ribosyltransferase (rxn11757_c), EC 2.4.2.3
   5-FU + Ribose 1-phosphate => 5-Fluorouridine + Phosphate  (cytosol)
   Genes: fma:FMG_0391 or glo:Glov_2578

8. ATP:5-fluorouridine 5'-phosphotransferase (rxn11760_c), EC 2.7.1.48
   ATP + 5-Fluorouridine <=> 5-Fluorouridine monophosphate + ADP + H+  (cytosol)
   Genes: fma:FMG_1450 or fma:FMG_0602

9. 5'-deoxy-5-fluorocytidine aminohydrolase (rxn11749_c), EC 3.5.4.5
   5'-Deoxy-5-fluorocytidine + H2O + H+ <=> Doxifluridine + NH3  (cytosol)
   Genes: fma:FMG_0735 or sagp:V193_04415 or fpr:FP2_09840